1950234.0 (lanl/friendlyNets): Thiamine metabolism
Organism: Caryophanales bacterium UBA1106
7 reactions and 1 gene.
The model file names no subsystems; reactions are grouped by the subsystem or pathway that their identifiers have in BiGG, VMH, KEGG or MetaCyc, so a group may be only a fragment of its pathway.

- Pyruvate + H+ + Glyceraldehyde3-phosphate → CO2 + 1-deoxy-D-xylulose5-phosphate in the cytosol. 1-Deoxy-D-xylulose-5-phosphate pyruvate-lyase (carboxylating) (EC 2.2.1.7), encoded by MCI7212876.1.
- 4-Amino-5-phosphomethyl-2-methylpyrimidine + ATP + H+ → ADP + 4-Amino-2-methyl-5-diphosphomethylpyrimidine in the cytosol. ATP:4-amino-2-methyl-5-phosphomethylpyrimidine phosphotransferase (EC 2.7.4.7), no gene assigned.
- 4-Methyl-5--2-phosphoethyl-thiazole + 4-Amino-2-methyl-5-diphosphomethylpyrimidine → Thiamine phosphate + PPi in the cytosol. 2-methyl-4-amino-5-hydroxymethylpyrimidine-diphosphate:4-methyl-5-(2-phosphoethyl)-thiazole 2-methyl-4-aminopyridine-5-methenyltransferase (EC 2.5.1.3), no gene assigned.
- ATP + H+ + Thiamine phosphate → ADP + TPP in the cytosol. ATP:thiamin-phosphate phosphotransferase (EC 2.7.4.16), no gene assigned.
- H2O + Thiamin → Toxopyrimidine + 4-Methyl-5--2-hydroxyethyl-thiazole + H+ in the cytosol. Thiamin hydrolase (EC 3.5.99.2), no gene assigned.
- Toxopyrimidine → AIR in the cytosol. rxn02485, no gene assigned.
- ATP + 4-Methyl-5--2-hydroxyethyl-thiazole → ADP + H+ + 4-Methyl-5--2-phosphoethyl-thiazole in the cytosol. ATP:4-methyl-5-(2-hydroxyethyl)-thiazole 2-phosphotransferase (EC 2.7.1.50), no gene assigned.